One subsystem of UTI89 (AuReMe/MeneVal), a genome-scale metabolic model of an organism or community that the file does not name: 4 reactions and 8 genes.

- ATP + protoporphyrin IX + Mg2+ + H2O -> 3 H+ + Mg-protoporphyrin + phosphate + ADP in the cytosol. hypothetical protein YfbK, encoded by (UTI89_C4322) or (UTI89_C2553) or (UTI89_C1573).
- S-adenosyl-L-methionine + Mg-protoporphyrin -> S-adenosyl-L-homocysteine + magnesium-protoporphyrin IX 13-monomethyl ester in the cytosol. S-adenosylmethionine-dependent methyltransferase, encoded by UTI89_C0993.
- 4 H+ + uroporphyrinogen-III -> coproporphyrinogen III + 4 CO2 in the cytosol. uroporphyrinogen decarboxylase, encoded by UTI89_C3822.
- 2 S-adenosyl-L-methionine + coproporphyrinogen III -> protoporphyrinogen IX + 2 CO2 + 2 L-methionine + 2 5'-deoxyadenosine in the cytosol. putative oxygen independent coproporphyrinogen III oxidase, encoded by (UTI89_C4034) or (UTI89_C4456) or (UTI89_C3344).

Subsystem: 3,8-divinyl-chlorophyllide a biosynthesis II (anaerobic)